# Fatty acid degradation - Methanoculleus bourgensis MS2
KEGG pathway mbg00071
Organism: Methanoculleus bourgensis MS2 (Prokaryotes > Archaea > Methanobacteriota > Methanoculleus)
The steps and any description are KEGG's general ones. This genome's genes are matched to them by orthology.
Class: Metabolism > Lipid metabolism

Reactions:
* 3-Oxohexanoyl-CoA <=> Butanoyl-CoA + Acetyl-CoA. Acetyl-CoA + Butanoyl-CoA <=> CoA + 3-Oxohexanoyl-CoA (R01177, EC 2.3.1.9). Catalysed by acetyl-CoA C-acetyltransferase: BN140_2501.
* Acetoacetyl-CoA <=> Acetyl-CoA. 2 Acetyl-CoA <=> CoA + Acetoacetyl-CoA (R00238, EC 2.3.1.9). Catalysed by acetyl-CoA C-acetyltransferase: BN140_2501.
* Hexadecanoic acid <=> Palmitoyl-CoA. ATP + Hexadecanoic acid + CoA <=> AMP + Palmitoyl-CoA + Diphosphate (R01280, EC 6.2.1.3). Catalysed by long-chain-fatty-acid---CoA ligase: BN140_1358, fadD (BN140_2106).

Modules complete in this genome:
* beta-Oxidation, acyl-CoA synthesis (M00086)
